Cardiolipin Biosynthesis CL(18:1(11Z)/18:1(11Z)/22:5(7Z,10Z,13Z,16Z,19Z)/18:1(11Z)) (SMP0028589, PW029466)

Organism: Homo sapiens
Category: Metabolite Pathway / Metabolic

Description:
Cardiolipin (CL) is an important component of the inner mitochondrial membrane where it constitutes about 20% of the total lipid composition. It is essential for the optimal function of numerous enzymes that are involved in mitochondrial energy metabolism. (Wikipedia) Cardiolipin biosynthesis occurs mainly in the mitochondria, but there also exists an alternative synthesis route for CDP-diacylglycerol that takes place in the endoplasmic reticulum. This second route may supplement this pathway. All membrane-localized enzymes are coloured dark green in the image. First, dihydroxyacetone phosphate (or glycerone phosphate) from glycolysis is used by the cytosolic enzyme glycerol-3-phosphate dehydrogenase [NAD(+)] to synthesize sn-glycerol 3-phosphate. Second, the mitochondrial outer membrane enzyme glycerol-3-phosphate acyltransferase esterifies an acyl-group to the sn-1 position of sn-glycerol 3-phosphate to form 1-acyl-sn-glycerol 3-phosphate (lysophosphatidic acid or LPA). Third, the enzyme 1-acyl-sn-glycerol-3-phosphate acyltransferase converts LPA into phosphatidic acid (PA or 1,2-diacyl-sn-glycerol 3-phosphate) by esterifying an acyl-group to the sn-2 position of the glycerol backbone. PA is then transferred to the inner mitochondrial membrane to continue cardiolipin synthesis. Fourth, magnesium-dependent phosphatidate cytidylyltransferase catalyzes the conversion of PA into CDP-diacylglycerol. Fifth, CDP-diacylglycerol--glycerol-3-phosphate 3-phosphatidyltransferase synthesizes phosphatidylglycerophosphate (PGP). Sixth, phosphatidylglycerophosphatase and protein-tyrosine phosphatase dephosphorylates PGP to form phosphatidylglycerol (PG). Last, cardiolipin synthase catalyzes the synthesis of cardiolipin by transferring a phosphatidyl group from a second CDP-diacylglycerol to PG. It requires a divalent metal cation cofactor.

Reactions:
1. NADH + Dihydroxyacetone phosphate + Hydrogen Ion => NAD + Glycerol 3-phosphate; enzyme: Glycerol-3-phosphate dehydrogenase [NAD(+)], cytoplasmic (GPD1)
2. Glycerol 3-phosphate + cis-Vaccenoyl-CoA => Coenzyme A + LPA(18:1(11Z)/0:0); enzyme: Glycerol-3-phosphate acyltransferase 1, mitochondrial (GPAM)
3. LPA(18:1(11Z)/0:0) + cis-Vaccenoyl-CoA => Coenzyme A + PA(18:1(11Z)/18:1(11Z)); enzyme: 1-acyl-sn-glycerol-3-phosphate acyltransferase epsilon (AGPAT5)
4. Cytidine triphosphate + PA(18:1(11Z)/18:1(11Z)) => Pyrophosphate + CDP-DG(18:1(11Z)/18:1(11Z)); enzyme: Phosphatidate cytidylyltransferase 2 (CDS2); EC 2.7.7.41
5. CDP-DG(18:1(11Z)/18:1(11Z)) + Glycerol 3-phosphate => Cytidine monophosphate + PGP(18:1(11Z)/18:1(11Z)); enzyme: CDP-diacylglycerol--glycerol-3-phosphate 3-phosphatidyltransferase, mitochondrial (PGS1); EC 2.7.8.5
6. Water + PGP(18:1(11Z)/18:1(11Z)) => Phosphate + PG(18:1(11Z)/18:1(11Z)); enzyme: Phosphatidylglycerophosphatase and protein-tyrosine phosphatase 1 (PTPMT1)
7. CDP-DG(22:5(7Z,10Z,13Z,16Z,19Z)/18:1(11Z)) + PG(18:1(11Z)/18:1(11Z)) => Cytidine monophosphate + CL(18:1(11Z)/18:1(11Z)/22:5(7Z,10Z,13Z,16Z,19Z)/18:1(11Z)); enzyme: Cardiolipin synthase (CRLS1)

Linked pathways:
Glycolysis via Dihydroxyacetone phosphate

Proteins:
Phosphatidate cytidylyltransferase 2 (CDS2, O95674); Cardiolipin synthase (CRLS1, Q9UJA2); CDP-diacylglycerol--glycerol-3-phosphate 3-phosphatidyltransferase, mitochondrial (PGS1, Q32NB8); Glycerol-3-phosphate acyltransferase 1, mitochondrial (GPAM, Q9HCL2); Glycerol-3-phosphate dehydrogenase [NAD(+)], cytoplasmic (GPD1, P21695); Phosphatidylglycerophosphatase and protein-tyrosine phosphatase 1 (PTPMT1, Q8WUK0); 1-acyl-sn-glycerol-3-phosphate acyltransferase epsilon (AGPAT5, Q9NUQ2)

Metabolites:
CDP-DG(18:1(11Z)/18:1(11Z)); CDP-DG(22:5(7Z,10Z,13Z,16Z,19Z)/18:1(11Z)); CL(18:1(11Z)/18:1(11Z)/22:5(7Z,10Z,13Z,16Z,19Z)/18:1(11Z)); Coenzyme A; Cytidine monophosphate; Cytidine triphosphate; Dihydroxyacetone phosphate; Glycerol 3-phosphate; Hydrogen Ion; LPA(18:1(11Z)/0:0); NAD; NADH; PA(18:1(11Z)/18:1(11Z)); PG(18:1(11Z)/18:1(11Z)); PGP(18:1(11Z)/18:1(11Z)); Phosphate; Pyrophosphate; Water; cis-Vaccenoyl-CoA

References:
PMID 16678169, PMID 21173190, PMID 22409430, PMID 18238778, PMID 16460752, PMID 24549054, PMID 7772607, PMID 14702039, PMID 17974005